Steroid degradation - Pseudomonas putida KT2440
KEGG pathway ppu00984
Organism: Pseudomonas putida KT2440 (Prokaryotes > Bacteria > other Gammaproteobacteria > Pseudomonas)
Genes are placed on KEGG's reference pathway by orthology. The organism may not use every step.
Class: Metabolism > Xenobiotics biodegradation and metabolism

Reactions:
3-[(3aS,4S,5R,7aS)-5-Hydroxy-7a-methyl-1-oxooctahydro-1H-inden-4-yl]-3-oxopropanoyl-CoA => Acetyl-CoA + (3aS,4S,5R,7aS)-5-Hydroxy-7a-methyl-1-oxooctahydro-1H-indene-4-carboxyl-CoA. 3-[(3aS,4S,5R,7aS)-5-Hydroxy-7a-methyl-1-oxooctahydro-1H-inden-4-yl]-3-oxopropanoyl-CoA + CoA <=> (3aS,4S,5R,7aS)-5-Hydroxy-7a-methyl-1-oxooctahydro-1H-indene-4-carboxyl-CoA + Acetyl-CoA (R13479, EC 2.3.1.16). Catalysed by acetyl-CoA acyltransferase: fadA (PP_2051), pcaF-II (PP_2137).
9-Carboxy-6-methyl-3,7-dioxononanoyl-CoA => Acetyl-CoA + 7-Carboxy-4-methyl-5-oxoheptanoyl-CoA. 9-Carboxy-6-methyl-3,7-dioxononanoyl-CoA + CoA <=> 7-Carboxy-4-methyl-5-oxoheptanoyl-CoA + Acetyl-CoA (R13483, EC 2.3.1.16). Catalysed by acetyl-CoA acyltransferase: fadA, pcaF-II.
3,24-Dioxocholest-4-en-26-oyl-CoA => Propanoyl-CoA + 3-Oxochol-4-en-24-oyl-CoA. 3,24-Dioxocholest-4-en-26-oyl-CoA + CoA <=> 3-Oxochol-4-en-24-oyl-CoA + Propanoyl-CoA (R13467, EC 2.3.1.16). Catalysed by acetyl-CoA acyltransferase: fadA, pcaF-II.
3,22-Dioxochol-4-en-24-oyl-CoA => Acetyl-CoA + 3-Oxopregnene-20-carboxyl-CoA. 3,22-Dioxochol-4-en-24-oyl-CoA + CoA <=> 3-Oxopregnene-20-carboxyl-CoA + Acetyl-CoA (R13471, EC 2.3.1.16). Catalysed by acetyl-CoA acyltransferase: fadA, pcaF-II.
